A KEGG organism pathway
Organism: Campylobacter jejuni subsp. jejuni 00-2425 (Prokaryotes > Bacteria > Campylobacterota > Campylobacter)
Derived from the reference map by orthology, which does not show that the pathway is active here.

Reactions
* UDP-N-acetyl-alpha-D-glucosamine => UDP-N-acetyl-3-(1-carboxyvinyl)-D-glucosamine. Phosphoenolpyruvate + UDP-N-acetyl-alpha-D-glucosamine <=> UDP-N-acetyl-3-(1-carboxyvinyl)-D-glucosamine + Orthophosphate (R00660, EC 2.5.1.7). Catalysed by UDP-N-acetylglucosamine 1-carboxyvinyltransferase: N135_00901.
* UDP-N-acetyl-3-(1-carboxyvinyl)-D-glucosamine => UDP-N-acetylmuramate. UDP-N-acetylmuramate + NAD+ <=> UDP-N-acetyl-3-(1-carboxyvinyl)-D-glucosamine + NADH + H+ (R03191, EC 1.3.1.98). Catalysed by UDP-N-acetylmuramate dehydrogenase: murB (N135_01765).
* UDP-N-acetylmuramate => UDP-N-acetylmuramoyl-L-alanine. ATP + UDP-N-acetylmuramate + L-Alanine <=> ADP + Orthophosphate + UDP-N-acetylmuramoyl-L-alanine (R03193, EC 6.3.2.8). Catalysed by UDP-N-acetylmuramate--alanine ligase: N135_01090.
* UDP-N-acetylmuramoyl-L-alanine => UDP-N-acetylmuramoyl-L-alanyl-D-glutamate. ATP + UDP-N-acetylmuramoyl-L-alanine + D-Glutamate <=> ADP + Orthophosphate + UDP-N-acetylmuramoyl-L-alanyl-D-glutamate (R02783, EC 6.3.2.9). Catalysed by UDP-N-acetylmuramoylalanine--D-glutamate ligase: murD (N135_00480).
* UDP-N-acetylmuramoyl-L-alanyl-gamma-D-glutamyl-L-lysine + D-Alanyl-D-alanine => UDPMurNAc(oyl-L-Ala-D-gamma-Glu-L-Lys-D-Ala-D-Ala). ATP + UDP-N-acetylmuramoyl-L-alanyl-gamma-D-glutamyl-L-lysine + D-Alanyl-D-alanine <=> ADP + Orthophosphate + UDPMurNAc(oyl-L-Ala-D-gamma-Glu-L-Lys-D-Ala-D-Ala) (R04573, EC 6.3.2.10). Catalysed by UDP-N-acetylmuramoyl-tripeptide--D-alanyl-D-alanine ligase: N135_00840.
* UDPMurNAc(oyl-L-Ala-D-gamma-Glu-L-Lys-D-Ala-D-Ala) + di-trans,poly-cis-Undecaprenyl phosphate => MurAc(oyl-L-Ala-D-gamma-Glu-L-Lys-D-Ala-D-Ala)-diphospho-undecaprenol. UDPMurNAc(oyl-L-Ala-D-gamma-Glu-L-Lys-D-Ala-D-Ala) + di-trans,poly-cis-Undecaprenyl phosphate <=> UMP + MurAc(oyl-L-Ala-D-gamma-Glu-L-Lys-D-Ala-D-Ala)-diphospho-undecaprenol (R05629, EC 2.7.8.13). Catalysed by phospho-N-acetylmuramoyl-pentapeptide-transferase: N135_00481.
* MurAc(oyl-L-Ala-D-gamma-Glu-L-Lys-D-Ala-D-Ala)-diphospho-undecaprenol => Undecaprenyl-diphospho-N-acetylmuramoyl-(N-acetylglucosamine)-L-alanyl-gamma-D-glutamyl-L-lysyl-D-alanyl-D-alanine. MurAc(oyl-L-Ala-D-gamma-Glu-L-Lys-D-Ala-D-Ala)-diphospho-undecaprenol + UDP-N-acetyl-alpha-D-glucosamine <=> Undecaprenyl-diphospho-N-acetylmuramoyl-(N-acetylglucosamine)-L-alanyl-gamma-D-glutamyl-L-lysyl-D-alanyl-D-alanine + UDP (R05662, EC 2.4.1.227). Catalysed by UDP-N-acetylglucosamine--N-acetylmuramyl-(pentapeptide) pyrophosphoryl-undecaprenol N-acetylglucosamine transferase: N135_01075.
* UDP-N-acetylmuramoyl-L-alanyl-D-glutamate => UDP-N-acetylmuramoyl-L-alanyl-gamma-D-glutamyl-meso-2,6-diaminopimelate. ATP + UDP-N-acetylmuramoyl-L-alanyl-D-glutamate + meso-2,6-Diaminoheptanedioate <=> ADP + Orthophosphate + UDP-N-acetylmuramoyl-L-alanyl-gamma-D-glutamyl-meso-2,6-diaminopimelate (R02788, EC 6.3.2.13). Catalysed by UDP-N-acetylmuramoyl-L-alanyl-D-glutamate--2,6-diaminopimelate ligase: N135_01727.
* UDP-N-acetylmuramoyl-L-alanyl-gamma-D-glutamyl-meso-2,6-diaminopimelate + D-Alanyl-D-alanine => UDP-N-acetylmuramoyl-L-alanyl-D-glutamyl-6-carboxy-L-lysyl-D-alanyl-D-alanine. ATP + UDP-N-acetylmuramoyl-L-alanyl-gamma-D-glutamyl-meso-2,6-diaminopimelate + D-Alanyl-D-alanine <=> ADP + Orthophosphate + UDP-N-acetylmuramoyl-L-alanyl-D-glutamyl-6-carboxy-L-lysyl-D-alanyl-D-alanine (R04617, EC 6.3.2.10). Catalysed by UDP-N-acetylmuramoyl-tripeptide--D-alanyl-D-alanine ligase: N135_00840.
* UDP-N-acetylmuramoyl-L-alanyl-D-glutamyl-6-carboxy-L-lysyl-D-alanyl-D-alanine + di-trans,poly-cis-Undecaprenyl phosphate => Undecaprenyl-diphospho-N-acetylmuramoyl-L-alanyl-D-glutamyl-meso-2,6-diaminopimeloyl-D-alanyl-D-alanine. UDP-N-acetylmuramoyl-L-alanyl-D-glutamyl-6-carboxy-L-lysyl-D-alanyl-D-alanine + di-trans,poly-cis-Undecaprenyl phosphate <=> UMP + Undecaprenyl-diphospho-N-acetylmuramoyl-L-alanyl-D-glutamyl-meso-2,6-diaminopimeloyl-D-alanyl-D-alanine (R05630, EC 2.7.8.13). Catalysed by phospho-N-acetylmuramoyl-pentapeptide-transferase: N135_00481.
* Undecaprenyl-diphospho-N-acetylmuramoyl-L-alanyl-D-glutamyl-meso-2,6-diaminopimeloyl-D-alanyl-D-alanine => Undecaprenyl-diphospho-N-acetylmuramoyl-(N-acetylglucosamine)-L-alanyl-D-glutamyl-meso-2,6-diaminopimeloyl-D-alanyl-D-alanine. Undecaprenyl-diphospho-N-acetylmuramoyl-L-alanyl-D-glutamyl-meso-2,6-diaminopimeloyl-D-alanyl-D-alanine + UDP-N-acetyl-alpha-D-glucosamine <=> Undecaprenyl-diphospho-N-acetylmuramoyl-(N-acetylglucosamine)-L-alanyl-D-glutamyl-meso-2,6-diaminopimeloyl-D-alanyl-D-alanine + UDP (R05032, EC 2.4.1.227). Catalysed by UDP-N-acetylglucosamine--N-acetylmuramyl-(pentapeptide) pyrophosphoryl-undecaprenol N-acetylglucosamine transferase: N135_01075.
* UDP-N-acetyl-3-(1-carboxyvinyl)-D-glucosamine => UDP-N-acetylmuramate. UDP-N-acetylmuramate + NADP+ <=> UDP-N-acetyl-3-(1-carboxyvinyl)-D-glucosamine + NADPH + H+ (R03192, EC 1.3.1.98). Catalysed by UDP-N-acetylmuramate dehydrogenase: murB.
* D-Alanine <=> D-Alanyl-D-alanine. ATP + 2 D-Alanine <=> ADP + Orthophosphate + D-Alanyl-D-alanine (R01150, EC 6.3.2.4). Catalysed by D-alanine-D-alanine ligase: N135_00843.
* trans,trans-Farnesyl diphosphate => di-trans,poly-cis-Undecaprenyl diphosphate. trans,trans-Farnesyl diphosphate + 8 Isopentenyl diphosphate <=> di-trans,poly-cis-Undecaprenyl diphosphate + 8 Diphosphate (R06447, EC 2.5.1.31). Catalysed by undecaprenyl diphosphate synthase: N135_00867.
* di-trans,poly-cis-Undecaprenyl diphosphate => di-trans,poly-cis-Undecaprenyl phosphate. di-trans,poly-cis-Undecaprenyl diphosphate + H2O <=> di-trans,poly-cis-Undecaprenyl phosphate + Orthophosphate (R05627, EC 3.6.1.27). Catalysed by undecaprenyl-diphosphatase: N135_00193.

Other genes on the map
* N135_00558: penicillin-binding protein [K05366; EC 2.4.99.28, 3.4.16.4]
* N135_01074: cell division protein FtsW [K03588; EC 2.4.99.28]
* N135_01314: rod shape-determining protein RodA [K05837; EC 2.4.99.28]
* N135_00704: penicillin-binding protein [K05515; EC 3.4.16.4]
* N135_00574: penicillin-binding protein [K03587; EC 3.4.16.4]

Name of this pathway: Peptidoglycan biosynthesis - Campylobacter jejuni subsp. jejuni 00-2425
KEGG pathway cjei00550
Class: Metabolism > Glycan biosynthesis and metabolism
